# Thiamine metabolism - Buchnera aphidicola Ak (Acyrthosiphon kondoi)
KEGG pathway bak00730
Organism: Buchnera aphidicola Ak (Acyrthosiphon kondoi) (Prokaryotes > Bacteria > Enterobacteria > Buchnera)
Derived from the reference map by orthology, which does not show that the pathway is active here.
Class: Metabolism > Metabolism of cofactors and vitamins

## Reactions
- Thiamin monophosphate => Thiamin diphosphate. ATP + Thiamin monophosphate <=> ADP + Thiamin diphosphate (R00617, EC 2.7.4.16). Catalysed by thiamine-monophosphate kinase: thiL (BAKON_463).
- Thiamin diphosphate => Thiamin triphosphate. Thiamin diphosphate + ADP <=> Thiamin triphosphate + AMP (R11319, EC 2.7.4.3). Catalysed by adenylate kinase: adk (BAKON_489).
- D-Glyceraldehyde 3-phosphate + Pyruvate => 1-Deoxy-D-xylulose 5-phosphate. Pyruvate + D-Glyceraldehyde 3-phosphate <=> 1-Deoxy-D-xylulose 5-phosphate + CO2 (R05636, EC 2.2.1.7). Catalysed by 1-deoxy-D-xylulose-5-phosphate synthase: dxs (BAKON_467).
- [Enzyme]-cysteine + L-Cysteine => [Enzyme]-S-sulfanylcysteine. [Enzyme]-cysteine + L-Cysteine <=> [Enzyme]-S-sulfanylcysteine + L-Alanine (R07460, EC 2.8.1.7). Catalysed by cysteine desulfurase: iscS (BAKON_610).
